Methylglyoxal Metabolism in Escherichia coli (genome 562.46743)
Subsystem of BiGGr 562_46743, a genome-scale metabolic model of Escherichia coli (genome 562.46743). It holds 9 reactions and 12 genes.
The model file names no subsystems; reactions are grouped by the subsystem or pathway that their identifiers have in BiGG, VMH, KEGG or MetaCyc, so a group may be only a fragment of its pathway.

1. methylglyoxal synthase (MGSA), EC 4.2.3.3
   glycerone phosphate(2-) => methylglyoxal + phosphate  (cytosol)
   Genes: CICGLJBL_03618

2. lactoylglutathione lyase (LGTHL), EC 4.4.1.5
   glutathionate(1-) + methylglyoxal => (R)-S-lactoylglutathionate(1-)  (cytosol)
   Genes: CICGLJBL_02352

3. hydroxyacylglutathione hydrolase (GLYOX), EC 3.1.2.6
   H2O + (R)-S-lactoylglutathionate(1-) => glutathionate(1-) + hydron + (R)-lactate  (cytosol)
   Genes: CICGLJBL_04464

4. aldose reductase (methylglyoxal) (ALR2), EC 1.1.1, 1.1.1.-
   hydron + methylglyoxal + NADPH(4-) => hydroxyacetone + NADP(3-)  (cytosol)
   Genes: CICGLJBL_00799 or CICGLJBL_04469 or CICGLJBL_02219 or CICGLJBL_00808 or (CICGLJBL_04338 and CICGLJBL_04341)

5. L-Lactaldehyde:NADP+ 1-oxidoreductase (LALDO3), EC 1.1.1.283, 1.2.1.49
   hydron + methylglyoxal + NADPH(4-) => (S)-lactaldehyde + NADP(3-)  (cytosol)

6. D-Lactaldehyde:NAD+ 1-oxidoreductase (LALDO2x), EC 1.1.1.78, 1.1.1.79
   hydron + methylglyoxal + NADH(2-) => (R)-lactaldehyde + NAD(1-)  (cytosol)
   Genes: CICGLJBL_05126

7. aldose reductase (methylglyoxal) (nadh) (ALR2x)
   hydron + methylglyoxal + NADH(2-) => hydroxyacetone + NAD(1-)  (cytosol)
   Genes: CICGLJBL_02229

8. glyoxalase III (GLYOX3), EC 4.2.1.130
   H2O + methylglyoxal => hydron + (R)-lactate  (cytosol)
   Genes: CICGLJBL_02008

9. Aminoacetone:oxygen oxidoreductase(deaminating)(flavin-containing) (AACTOOR), EC 1.4.3.21, 1.4.3.4, 1.4.3.6
   ammonioacetone + H2O + dioxygen => hydrogen peroxide + methylglyoxal + ammonium  (cytosol)